A KEGG organism pathway
Organism: Klebsiella pneumoniae CG43 (Prokaryotes > Bacteria > Enterobacteria > Klebsiella)
The steps and any description are KEGG's general ones. This genome's genes are matched to them by orthology.

Reaction sequence 1
1) L-Aspartate => 4-Phospho-L-aspartate. ATP + L-Aspartate <=> ADP + 4-Phospho-L-aspartate (R00480, EC 2.7.2.4). Catalysed by aspartate kinase: D364_22470; bifunctional aspartokinase / homoserine dehydrogenase 1: thrA (D364_00005); bifunctional aspartokinase / homoserine dehydrogenase 2: metL (D364_21575).
2) 4-Phospho-L-aspartate => L-Aspartate 4-semialdehyde. L-Aspartate 4-semialdehyde + Orthophosphate + NADP+ <=> 4-Phospho-L-aspartate + NADPH + H+ (R02291, EC 1.2.1.11). Catalysed by aspartate-semialdehyde dehydrogenase: D364_09085, D364_19440.
3) L-Aspartate 4-semialdehyde => (2S,4S)-4-Hydroxy-2,3,4,5-tetrahydrodipicolinate. L-Aspartate 4-semialdehyde + Pyruvate <=> (2S,4S)-4-Hydroxy-2,3,4,5-tetrahydrodipicolinate + H2O (R10147, EC 4.3.3.7). Catalysed by 4-hydroxy-tetrahydrodipicolinate synthase: D364_08315, D364_12235, D364_14325.
4) (2S,4S)-4-Hydroxy-2,3,4,5-tetrahydrodipicolinate => 2,3,4,5-Tetrahydrodipicolinate. 2,3,4,5-Tetrahydrodipicolinate + NAD+ + H2O <=> (2S,4S)-4-Hydroxy-2,3,4,5-tetrahydrodipicolinate + NADH + H+ (R04198, EC 1.17.1.8). Catalysed by 4-hydroxy-tetrahydrodipicolinate reductase: D364_00135. Alternatively: 2,3,4,5-Tetrahydrodipicolinate + NADP+ + H2O <=> (2S,4S)-4-Hydroxy-2,3,4,5-tetrahydrodipicolinate + NADPH + H+ (R04199, EC 1.17.1.8). Catalysed by 4-hydroxy-tetrahydrodipicolinate reductase: D364_00135.
5) 2,3,4,5-Tetrahydrodipicolinate => N-Succinyl-2-L-amino-6-oxoheptanedioate. Succinyl-CoA + 2,3,4,5-Tetrahydrodipicolinate + H2O <=> CoA + N-Succinyl-2-L-amino-6-oxoheptanedioate (R04365, EC 2.3.1.117). Catalysed by 2,3,4,5-tetrahydropyridine-2,6-dicarboxylate N-succinyltransferase: dapD (D364_00860).
6) N-Succinyl-2-L-amino-6-oxoheptanedioate <=> N-Succinyl-LL-2,6-diaminoheptanedioate. N-Succinyl-LL-2,6-diaminoheptanedioate + 2-Oxoglutarate <=> N-Succinyl-2-L-amino-6-oxoheptanedioate + L-Glutamate (R04475, EC 2.6.1.17). Catalysed by acetylornithine/N-succinyldiaminopimelate aminotransferase: argD (D364_19165).
7) N-Succinyl-LL-2,6-diaminoheptanedioate => LL-2,6-Diaminoheptanedioate. N-Succinyl-LL-2,6-diaminoheptanedioate + H2O <=> Succinate + LL-2,6-Diaminoheptanedioate (R02734, EC 3.5.1.18). Catalysed by succinyl-diaminopimelate desuccinylase: D364_08890, D364_14290.
8) LL-2,6-Diaminoheptanedioate <=> meso-2,6-Diaminoheptanedioate (R02735, EC 5.1.1.7). Catalysed by diaminopimelate epimerase: dapF (D364_21950).
9) meso-2,6-Diaminoheptanedioate => L-Lysine. meso-2,6-Diaminoheptanedioate <=> L-Lysine + CO2 (R00451, EC 4.1.1.20). Catalysed by diaminopimelate decarboxylase: D364_16510.

Further reactions
* 2-Oxoadipate <=> L-2-Aminoadipate. L-2-Aminoadipate + 2-Oxoglutarate <=> 2-Oxoadipate + L-Glutamate (R01939, EC 2.6.1.39). Catalysed by 2-aminoadipate transaminase: D364_17590.
* meso-2,6-Diaminoheptanedioate => UDP-N-acetylmuramoyl-L-alanyl-gamma-D-glutamyl-meso-2,6-diaminopimelate. ATP + UDP-N-acetylmuramoyl-L-alanyl-D-glutamate + meso-2,6-Diaminoheptanedioate <=> ADP + Orthophosphate + UDP-N-acetylmuramoyl-L-alanyl-gamma-D-glutamyl-meso-2,6-diaminopimelate (R02788, EC 6.3.2.13). Catalysed by UDP-N-acetylmuramoyl-L-alanyl-D-glutamate--2,6-diaminopimelate ligase: murE (D364_00400).
* UDP-N-acetylmuramoyl-L-alanyl-gamma-D-glutamyl-meso-2,6-diaminopimelate => UDP-N-acetylmuramoyl-L-alanyl-D-glutamyl-6-carboxy-L-lysyl-D-alanyl-D-alanine. ATP + UDP-N-acetylmuramoyl-L-alanyl-gamma-D-glutamyl-meso-2,6-diaminopimelate + D-Alanyl-D-alanine <=> ADP + Orthophosphate + UDP-N-acetylmuramoyl-L-alanyl-D-glutamyl-6-carboxy-L-lysyl-D-alanyl-D-alanine (R04617, EC 6.3.2.10). Catalysed by UDP-N-acetylmuramoyl-tripeptide--D-alanyl-D-alanine ligase: murF (D364_00405).
* L-Homoserine <=> L-Aspartate 4-semialdehyde. L-Homoserine + NAD+ <=> L-Aspartate 4-semialdehyde + NADH + H+ (R01773, EC 1.1.1.3). Catalysed by bifunctional aspartokinase / homoserine dehydrogenase 1: thrA; bifunctional aspartokinase / homoserine dehydrogenase 2: metL.
* L-Homoserine <=> L-Aspartate 4-semialdehyde. L-Homoserine + NADP+ <=> L-Aspartate 4-semialdehyde + NADPH + H+ (R01775, EC 1.1.1.3). Catalysed by bifunctional aspartokinase / homoserine dehydrogenase 1: thrA; bifunctional aspartokinase / homoserine dehydrogenase 2: metL.

The pathway described above: Lysine biosynthesis - Klebsiella pneumoniae CG43
KEGG pathway kpi00300
Class: Metabolism > Amino acid metabolism

Modules complete in this genome
* Lysine biosynthesis, succinyl-DAP pathway, aspartate => lysine (M00016)
